Streptomycin biosynthesis in an organism or community that the file does not name
Subsystem of Tepidimicrobiaceae_MAG_12__testmultiplegenomes_RAST_fbamodel_SEED_model (TheMEMOLab/SalmonMicrobialGenomeAtlas_SMGA), a genome-scale metabolic model of an organism or community that the file does not name. It holds 5 reactions and 1 gene.
The model file names no subsystems; reactions are grouped by the subsystem or pathway that their identifiers have in BiGG, VMH, KEGG or MetaCyc, so a group may be only a fragment of its pathway.

reaction | equation | compartment | EC | gene rule | PMID
rxn00216_c0: ATP:D-glucose 6-phosphotransferase | ATP + D-Glucose <-> ADP + H+ + D-glucose-6-phosphate | cytosol_0 | 2.7.1.1, 2.7.1.2 | Tepidimicrobiaceae_MAG_12__testmultiplegenomes.RAST.CDS.376 | -
rxn01675_c0: dTTP:alpha-D-glucose-1-phosphate thymidylyltransferase | Glucose-1-phosphate + TTP -> PPi + dTDPglucose | cytosol_0 | 2.7.7.24 | unknown gene | -
rxn01997_c0: dTDPglucose 4,6-hydro-lyase | dTDPglucose -> dTDP-4-oxo-6-deoxy-D-glucose + H2O | cytosol_0 | 4.2.1.46 | unknown gene | -
rxn02000_c0: dTDP-4-dehydro-6-deoxy-D-glucose 3,5-epimerase | dTDP-4-oxo-6-deoxy-D-glucose -> dTDP-4-oxo-L-rhamnose | cytosol_0 | 5.1.3.13 | unknown gene | -
rxn02003_c0: dTDP-6-deoxy-L-mannose:NADP+ 4-oxidoreductase | H+ + NADPH + dTDP-4-oxo-L-rhamnose -> dTDP-rhamnose + NADP | cytosol_0 | 1.1.1.133 | unknown gene | -